One subsystem of 155615.5 (emmamglass/PATHGENN), a genome-scale metabolic model of Fusobacterium nucleatum: 6 reactions and 4 genes.
The model file names no subsystems; reactions are grouped by the subsystem or pathway that their identifiers have in BiGG, VMH, KEGG or MetaCyc, so a group may be only a fragment of its pathway.
Gene identifiers with a prefix, such as llm:llmg_2331, appear to be sequence matches in KEGG and can belong to other species.

reaction | equation | compartment | EC | gene rule | PMID
Glutathione Reductase (Nadph) | Oxidized glutathione + NADPH + H+ ⇌ NADP + 2 GSH | cytosol | 1.6.4.2, 1.8.1.7 | llm:llmg_2331 | -
Glutathione:L-Amino-Acid 5-Glutamyltransferase | L-Amino acid + GSH ⇌ (5-L-Glutamyl)-L-amino acid + Cys-Gly | cytosol | 2.3.2.2 | fnc:HMPREF0946_00541 | -
L-cysteinylglycine dipeptidase | Cys-Gly + H2O ⇌ L-Cysteine + Glycine | cytosol | 3.4.11.1, 3.4.11.2, 3.4.11.23 | fnt:HMPREF0405_00502 or fnt:HMPREF0405_01678 | -
Cytosol Aminopeptidase | R-S-Cysteinylglycine + H2O ⇌ Glycine + R-S-Alanine | cytosol | 3.4.11.1, 3.4.11.2, 3.4.11.23 | fnt:HMPREF0405_00502 or fnt:HMPREF0405_01678 | -
Glutathione Gamma-Glutamylaminopeptidase | H2O + GSH ⇌ L-Glutamate + Cys-Gly | cytosol | 2.3.2.2, 3.4.19.13 | fnc:HMPREF0946_00541 | -
(5-Glutamyl)-peptide:amino-acid 5-glutamyltransferase | R-S-Glutathione + H2O ⇌ R-S-Cysteinylglycine + L-Glutamate | cytosol | 2.3.2.2 | fnc:HMPREF0946_00541 | -

Genes: fnt:HMPREF0405_00502, fnt:HMPREF0405_01678, llm:llmg_2331, fnc:HMPREF0946_00541

Subsystem: Glutathione metabolism